AGORA2 Escherichia coli DEC9B, a genome-scale metabolic model of Escherichia coli DEC9B: subsystems with one or two reactions

Toluene degradation
1. (3S)-3-Hydroxyacyl-CoA:NAD+ oxidoreductase
   (Hydroxymethylphenyl)succinyl-CoA + NAD+ <=> Benzoylsuccinyl-CoA + H+ + NADH  (cytosol)
   Genes: BD08_RS03100 or BD08_RS11590
2. 4-Carboxymethyl-4-methylbut-2-en-1,4-olide methylmutase
   4-Methylmuconolactone <=> 3-Methylmuconolactone  (cytosol)
   Genes: WP_001429559.1

Carbon fixation pathways in prokaryotes
1. 3-Hydroxypropionyl-CoA hydro-lyase
   3-hydroxypropanoyl-CoA(4-) <=> H2O + acryloyl-CoA(4-)  (cytosol)
   Genes: (BD08_RS11590 or BD08_RS03100) or (WP_001069467.1 or BD08_RS14605)

Glycine, serine and threonine metabolism
1. 2-Aminobut-2-enoate aminohydrolase (spontaneous)
   2-Aminobut-2-enoate + H2O <=> 2-Oxobutanoate + Ammonium  (cytosol)
   Genes: BD08_RS14220

Atrazine degradation
1. biuret amidohydrolase
   Biuret + H2O <=> Allophanate + Ammonium  (cytosol)
   Genes: WP_000114986.1 or BD08_RS06100
2. Biuret amidohydrolase
   Biuret + H2O + H+ <=> CO2 + Ammonium + Urea  (cytosol)
   Genes: WP_000114986.1 or BD08_RS06100

Transport, extracellular
1. Benzamide diffusion extracellular to periplasm
   Benzamide [extracellular space] <=> Benzamide [periplasm]

C5-branched dibasic acid metabolism
1. (3S)-citryl-CoA oxaloacetate-lyase (acetyl-CoA-forming)
   (3S)-Citryl-CoA <=> Acetyl-CoA + H+ + Oxaloacetate  (cytosol)
   Genes: WP_000478703.1 or BD08_RS18520

Oxidative phosphorylation
1. Cytochrome c peroxidase, EC 1.11.1.5
   2 Ferrocytochrome C + Hydrogen peroxide + 2 H+ => 2 Ferricytochrome c + 2 H2O  (cytosol)
   Genes: WP_000784821.1
2. Inorganic Diphosphatase, EC 3.6.1.1
   H2O + Diphosphate => H+ + 2 phosphate  (cytosol)
   Genes: BD08_RS01160 or WP_000055075.1

Steroid metabolism
1. 3alpha,7alpha,24-trihydroxy-5beta-cholestanoyl-CoA oxidoreductase (NAD)
   25(S)-trihydroxycoprostanoyl-CoA + NAD+ <=> 3a,7a-Dihydroxy-5b-24-oxocholestanoyl-CoA + H+ + NADH  (cytosol)
   Genes: BD08_RS03100 or BD08_RS11590

Biosynthesis of siderophore group nonribosomal peptides
1. isochorismatase, EC 3.3.2.1
   H2O + Isochorismate => 2,3-Dihydro-2,3-dihydroxybenzoate + Pyruvate  (cytosol)
   Genes: BD08_RS21015
2. 2,3-dihydro-2,3-dihydroxybenzoate dehydrogenase, EC 1.3.1.28
   2,3-Dihydro-2,3-dihydroxybenzoate + NAD+ <=> 2,3-Dihydroxybenzoate + H+ + NADH  (cytosol)
   Genes: BD08_RS21010

Polyketide sugar unit biosynthesis
1. CDP-4-dehydro-3,6-dideoxy-D-glucose:NAD+ 3-oxydoreductase
   CDP-4-dehydro-3-6-dideoxy-D-glucose + H2O + NAD+ <=> CDP-4-dehydro-6-deoxy-D-glucose + H+ + NADH  (cytosol)
   Genes: WP_000643329.1
2. CDP-4-dehydro-3,6-dideoxy-D-glucose:NADP+ 3-oxydoreductase
   CDP-4-dehydro-3-6-dideoxy-D-glucose + H2O + NADP+ <=> CDP-4-dehydro-6-deoxy-D-glucose + H+ + NADPH  (cytosol)
   Genes: WP_000643329.1

Nicotine degradation
1. 2,3-Dimethylmalate pyruvate-lyase
   2,3-Dimethylmalate <=> Propionate + Pyruvate  (cytosol)
   Genes: WP_000639996.1

Primary amine metabolism
1. NADH:trimethylamine-N-oxide oxidoreductase, irreversible
   FAD + H2O + trimethylamine => FADH2 + H+ + Trimethylamine N-oxide  (cytosol)
   Genes: BD08_RS14430 or BD08_RS18940
2. NADH:trimethylamine-N-oxide oxidorductase, irreversible
   2 H+ + NADH + Trimethylamine N-oxide => H2O + NAD+ + trimethylamine  (cytosol)
   Genes: BD08_RS18940 or BD08_RS14430

Diterpenoid biosynthesis
1. (Gibberellin-9),2-oxoglutarate:oxygen oxidoreductase (3beta-hydroxylating)
   2-Oxoglutarate + Gibberellin A9 + O2 <=> CO2 + Gibberellin A4 + Succinate  (cytosol)
   Genes: WP_000004042.1
2. (Gibberellin-20),2-oxoglutarate:oxygen oxidoreductase (3beta-hydroxylating)
   2-Oxoglutarate + Gibberellin 20 + O2 => CO2 + Gibberellin 1 + Succinate  (cytosol)
   Genes: WP_000004042.1

Heparan sulfate degradation
1. B-galactosidase (Lactulose)
   H2O + Lactulose => D-Fructose + D-Galactose  (cytosol)
   Genes: 868176.3.589_12.peg

tRNA Charging
1. glutamyl-tRNA reductase, EC 1.2.1.70
   L-Glutamyl-tRNA(Glu) + H+ + NADPH => L-Glutamate 1-semialdehyde + NADP+ + tRNA (Glu)  (cytosol)
   Genes: BD08_RS18025 or WP_000173200.1
2. Glutamyl-tRNA synthetase, EC 6.1.1.17
   ATP + L-glutamate + tRNA (Glu) => AMP + L-Glutamyl-tRNA(Glu) + Diphosphate  (cytosol)
   Genes: BD08_RS11205

Glycosphingolipid metabolism
1. Beta-Galactosidase, EC 3.2.1.23
   gibberellin A1(1-) + H2O => GA2 + D-Galactose  (cytosol)
   Genes: BD08_RS22105

Arachidonic acid metabolism
1. Glutathione Peroxidase, EC 1.11.1.9
   5(S)-HPETE(1-) + 2 Reduced glutathione => 5(S)-HETE + Oxidized glutathione + H2O  (cytosol)
   Genes: WP_001154171.1 or BD08_RS15495

Selenoamino acid metabolism
1. Cystathionine Gamma-Lyase, EC 4.4.1.1
   H2O + selenomethionine <=> 2-Oxobutanoate + Methaneselenol + Ammonium  (cytosol)
   Genes: BD08_RS14220
2. Selenophosphate Synthase, EC 2.7.9.3
   ATP + H2O + Selenide => AMP + phosphate + Selenophosphate  (cytosol)
   Genes: BD08_RS15010 or (WP_001297658.1 or WP_000362869.1)

Taurine and hypotaurine metabolism
1. 3-Sulfoalanine Carboxy-Lyase, EC 4.1.1.15, 4.1.1.29
   L-cysteate(1-) + H+ => CO2 + Taurine  (cytosol)
   Genes: WP_001295380.1
2. L-arginine:taurine amidinotransferase
   L-arginine + Taurine <=> Ornithine + Taurocyamine  (cytosol)
   Genes: BD08_RS00280 or BD08_RS02790 or BD08_RS19800

Histone phosphorylation
1. [Protein]-L-serine epimerase
   Protein serine <=> [Protein]-D-serine  (cytosol)
   Genes: BD08_RS02690 or WP_000201827.1
2. ATP:protein-L-histidine N(pi)-phosphotransferase
   ATP + Protein histidine => ADP + H+ + Protein N-pros-phosphohistidine  (cytosol)
   Genes: WP_000095707.1 or BD08_RS06945 or BD08_RS11805

Limonene and pinene degradation
1. cis-2-Methyl-5-isopropylhexa-2,5-dienal dehydrogenase
   cis-2-Methyl-5-isopropylhexa-2,5-dienal + H2O + NAD+ <=> cis-2-Methyl-5-isopropylhexa-2,5-dienoic acid + 2 H+ + NADH  (cytosol)
   Genes: BD08_RS05445 or WP_001289165.1 or WP_000799956.1
2. trans-2-Methyl-5-isopropylhexa-2,5-dienal dehydrogenase
   H2O + NAD+ + trans-2-Methyl-5-isopropylhexa-2,5-dienal <=> 2 H+ + NADH + trans-2-Methyl-5-isopropylhexa-2,5-dienoic acid  (cytosol)
   Genes: WP_001289165.1 or BD08_RS05445 or WP_000799956.1

Naphthalene degradation
1. Spore photoproduct lyase (EC 4.1.99.-)
   2-Methylnaphthalene + Fumarate => Naphthyl-2-methyl-succinic acid  (cytosol)
   Genes: WP_001076997.1

D-Arginine and D-ornithine metabolism
1. Ornithine racemase
   Ornithine <=> D-ornithinium(1+)  (cytosol)
   Genes: BD08_RS03100 or BD08_RS11590

Cyanoamino acid metabolism
1. (Z)-phenylacetaldehyde-oxime hydro-lyase
   (Z)-Phenylacetaldehyde oxime <=> Benzyl cyanide + H2O  (cytosol)
   Genes: WP_000197840.1 or BD08_RS18130 or BD08_RS02095 or WP_001147326.1

CoA catabolism
1. (R)-Pantetheine Amidohydrolase, EC 3.5.1.92
   H2O + pantetheine => cysteaminium + (R)-Pantothenate  (cytosol)
   Genes: BD08_RS15110 or WP_000368506.1
2. ATP:Pantothenate 4-Phosphotransferase, EC 2.7.1.33
   N-[(R)-pantothenoyl]-L-cysteinate + ATP <=> N-((R)-4-Phosphopantothenoyl)-L-cysteine + ADP + H+  (cytosol)
   Genes: BD08_RS23855

Lipoate metabolism
1. RE1944, EC 2.3.1.65
   ATP + Lipoate <=> lipoyl-AMP(1-) + Diphosphate  (cytosol)
   Genes: BD08_RS00400 or BD08_RS00395

Carbon fixation in photosynthetic organisms
1. Sedoheptulose 1,7-bisphosphate 1-phosphohydrolase
   H2O + Sedoheptulose 1,7-bisphosphate => phosphate + Sedoheptulose 7-phosphate  (cytosol)
   Genes: BD08_RS13390

Isoquinoline alkaloid biosynthesis
1. S-Adenosyl-L-methionine:unsaturated-phospholipid methyltransferase
   S-Adenosyl-L-methionine + Phospholipid olefinic fatty acid <=> S-Adenosyl-L-homocysteine + H+ + Phospholipid methylene fatty acid  (cytosol)
   Genes: BD08_RS03155

Bile acid synthesis
1. Alcohol Dehydrogenase Bile Acid Biosynthesis
   NAD+ + 5beta-cholestane-3alpha,7alpha,26-triol <=> H+ + NADH + 3alpha,7alpha-dihydroxy-5beta-cholestan-26-al  (cytosol)
   Genes: BD08_RS04375 or WP_001345756.1 or WP_001345322.1 or BD08_RS17875 or BD08_RS00990 or BD08_RS16740 or WP_000737337.1